Medicago_truncatula_SEED_model (dengxiao01/model_contorl): Glycine, serine and threonine metabolism
Organism: Medicago truncatula
24 reactions and 33 genes.
The model file names no subsystems; reactions are grouped by the subsystem or pathway that their identifiers have in BiGG, VMH, KEGG or MetaCyc, so a group may be only a fragment of its pathway.

1. Glycine:2-oxoglutarate aminotransferase, EC 2.6.1.4, 2.6.1.44
   2-Oxoglutarate + Glycine ⇌ L-Glutamate + Glyoxalate  (stroma_0)
   Genes: Medtr5g033230.1 or (Medtr5g090070.1 or Medtr5g067370.1 or Medtr5g033230.1 or Medtr3g465800.1 or Medtr5g094410.1 or Medtr3g053890.2 or Medtr8g091660.1)

2. 3-Phosphoserine:2-oxoglutarate aminotransferase, EC 2.6.1.52
   2-Oxoglutarate + phosphoserine ⇌ L-Glutamate + 3-Phosphonooxypyruvate  (stroma_0)
   Genes: Medtr8g074010.1

3. 3-Phospho-D-glycerate:NAD+ 2-oxidoreductase, EC 1.1.1.95
   NAD + 3-Phosphoglycerate ⇌ NADH + H+ + 3-Phosphonooxypyruvate  (stroma_0)
   Genes: Medtr4g005880.1

4. Glycine:2-oxoglutarate aminotransferase, EC 2.6.1.4, 2.6.1.44
   2-Oxoglutarate + Glycine ⇌ L-Glutamate + Glyoxalate  (mitochondria_0)
   Genes: Medtr5g090070.1 or Medtr5g067370.1 or Medtr5g033230.1 or Medtr3g465800.1 or Medtr5g094410.1 or Medtr3g053890.2 or Medtr8g091660.1

5. ATP:L-aspartate 4-phosphotransferase, EC 2.7.2.4
   ATP + L-Aspartate ⇌ ADP + 4-Phospho-L-aspartate  (stroma_0)
   Genes: Medtr8g083210.1 or Medtr6g033260.2 or Medtr3g084500.1 or Medtr7g083920.1

6. L-Aspartate-4-semialdehyde:NADP+ oxidoreductase (phosphorylating), EC 1.2.1.11
   NADP + Phosphate + L-Aspartate4-semialdehyde ⇌ NADPH + H+ + 4-Phospho-L-aspartate  (stroma_0)
   Genes: Medtr8g105860.1

7. O phospho L serine phosphohydrolase d0, EC 3.1.3.3
   H2O + phosphoserine ⇌ Phosphate + L-Serine  (stroma_0)
   Genes: Medtr3g025840.1

8. 5,10-Methylenetetrahydrofolate:glycine hydroxymethyltransferase, EC 2.1.2.1
   H2O + Glycine + 5-10-Methylenetetrahydrofolate ⇌ L-Serine + Tetrahydrofolate  (stroma_0)
   Genes: Medtr5g067060.1 or Medtr2g018290.1 or Medtr8g081510.1 or Medtr5g030950.1 or Medtr7g108420.1 or Medtr3g073470.1 or Medtr2g006570.4 or Medtr3g084310.1

9. L threonine acetaldehyde lyase glycine forming, EC 4.1.2.5
   L-Threonine ⇌ Glycine + Acetaldehyde  (cytosol_0)
   Genes: (Medtr1g080250.1 or Medtr7g115690.1) or (Medtr1g080250.1 or Medtr7g115690.1)

10. 5,10-Methylenetetrahydrofolate:glycine hydroxymethyltransferase, EC 2.1.2.1
   H2O + Glycine + 5-10-Methylenetetrahydrofolate ⇌ L-Serine + Tetrahydrofolate  (cytosol_0)
   Genes: Medtr5g067060.1 or Medtr2g018290.1 or Medtr8g081510.1 or Medtr5g030950.1 or Medtr7g108420.1 or Medtr3g073470.1 or Medtr2g006570.4 or Medtr3g084310.1

11. serine racemase, EC 5.1.1.10, 5.1.1.18
   L-Serine ⇌ D-Serine  (cytosol_0)
   Genes: Medtr8g098460.1 or Medtr7g103510.1

12. D-serine ammonia-lyase, EC 4.3.1.18
   D-Serine → NH3 + Pyruvate  (cytosol_0)
   Genes: Medtr8g098460.1 or Medtr7g103510.1

13. 5,10-Methylenetetrahydrofolate:glycine hydroxymethyltransferase, EC 2.1.2.1
   H2O + Glycine + 5-10-Methylenetetrahydrofolate ⇌ L-Serine + Tetrahydrofolate  (mitochondria_0)
   Genes: Medtr5g067060.1 or Medtr2g018290.1 or Medtr8g081510.1 or Medtr5g030950.1 or Medtr7g108420.1 or Medtr3g073470.1 or Medtr2g006570.4 or Medtr3g084310.1

14. D Glycerate NAD plus 2 oxidoreductase d0, EC 1.1.1.26, 1.1.1.29, 1.1.1.81
   NAD + Glycerate ⇌ NADH + H+ + Hydroxypyruvate  (stroma_0)
   Genes: Medtr1g112510.1

15. D Glycerate NAD plus 2 oxidoreductase x0, EC 1.1.1.26, 1.1.1.29, 1.1.1.81
   NAD + Glycerate ⇌ NADH + H+ + Hydroxypyruvate  (peroxisome_0)
   Genes: Medtr1g112510.1

16. L-Serine:glyoxylate aminotransferase, EC 2.6.1.45
   Glyoxalate + L-Serine ⇌ Glycine + Hydroxypyruvate  (peroxisome_0)
   Genes: Medtr5g090070.1 or Medtr5g067370.1 or Medtr5g094410.1 or Medtr3g053890.2

17. Glycine:2-oxoglutarate aminotransferase, EC 2.6.1.4, 2.6.1.44
   2-Oxoglutarate + Glycine ⇌ L-Glutamate + Glyoxalate  (peroxisome_0)
   Genes: Medtr5g033230.1 or (Medtr5g090070.1 or Medtr5g067370.1 or Medtr5g033230.1 or Medtr3g465800.1 or Medtr5g094410.1 or Medtr3g053890.2 or Medtr8g091660.1)

18. ATP:(R)-glycerate 3-phosphotransferase, EC 2.7.1.31
   ATP + Glycerate → ADP + H+ + 3-Phosphoglycerate  (stroma_0)
   Genes: Medtr2g102510.1

19. L-Homoserine:NAD+ oxidoreductase, EC 1.1.1.3
   NAD + L-Homoserine ⇌ NADH + H+ + L-Aspartate4-semialdehyde  (stroma_0)
   Genes: (Medtr8g083210.1 or Medtr6g033260.2 or Medtr3g084500.1 or Medtr7g083920.1) or (Medtr8g083210.1 or Medtr3g084500.1)

20. L-Homoserine:NADP+ oxidoreductase, EC 1.1.1.3
   NADP + L-Homoserine ⇌ NADPH + H+ + L-Aspartate4-semialdehyde  (stroma_0)
   Genes: (Medtr8g083210.1 or Medtr6g033260.2 or Medtr3g084500.1 or Medtr7g083920.1) or (Medtr8g083210.1 or Medtr3g084500.1)

21. L-Aspartate-4-semialdehyde:NADP+ oxidoreductase (phosphorylating), EC 1.2.1.11
   NADP + Phosphate + L-Aspartate4-semialdehyde ⇌ NADPH + H+ + 4-Phospho-L-aspartate  (cytosol_0)
   Genes: Medtr8g105860.1

22. homoserine kinase d0, EC 2.7.1.39
   ATP + L-Homoserine → ADP + H+ + O-Phospho-L-homoserine  (stroma_0)
   Genes: Medtr5g099180.1

23. O phospho L homoserine phosphate lyase adding waterL threonine forming d0, EC 4.2.3.1, 4.2.99.2
   H2O + O-Phospho-L-homoserine ⇌ Phosphate + L-Threonine  (stroma_0)
   Genes: Medtr2g099510.1 or Medtr4g125700.1

24. L threonine ammonia lyase 2 oxobutanoate forming d0, EC 4.3.1.19
   L-Threonine → NH3 + 2-Oxobutyrate  (stroma_0)
   Genes: Medtr1g061800.1